Adenosylcobalamin Salvage from Cobinamide (SMP0462802)

Organism: actinobacillus succinogenes 130Z
Category: Metabolite Pathway / Metabolic
Propagated by homology from SMP0001898

Description:
Cobinamide is incorporated from the extracellular space through a transport system into the cytosol. Once inside the cytosol, cobinamide interacts with ATP through a cobinamide adenosyl transferase resulting in the release of a triphosphate and an adenosylcobinamide. The latter compound is then phosphorylated through an ATP-dependent cobinamide kinase resulting in the release of ADP, a hydrogen ion and adenosyl-cobinamide phosphate. This last compound then interacts with GTP and a hydrogen ion through a cobinamide-P guanylyltransferase resulting in the release of a pyrophosphate and an adenosylcobinamide-GDP. A dimethylbenzimidazole interacts with a nicotinate D-ribonucleotide through a nicotinate-nucleotide dimethylbenzumidazole phosphoribosyltransferase resulting in the release of a nicotinate, a hydrogen ion and an alpha-ribazole 5' phosphate. The adenosylcobinamide-GDP and the alpha-ribazole 5' phosphate interact together through a cobalamin 5' phosphate synthase resulting in the release of a hydrogen ion, a GMP and Adenosylcobalamin 5'-phosphate. The latter compound then interacts with a water molecule through an adenosylcbalamin 5' phosphate phosphatase resulting in the release of a phosphate and a coenzyme B12. Likewise a cobalamin molecule can interact with ATP through a cobalamin adenosyltransferase resulting in the release of a triphosphate and a coenzyme B12